One subsystem of AGORA2 Enterococcus faecium 1231501, a genome-scale metabolic model of Enterococcus faecium 1231501, version 2.01: 12 reactions and 22 genes.

1. 6-phospho-beta-galactosidase, EC 3.2.1.85
   H2O + Lactose 6-phosphate <=> 6-Phospho-D-galactose + D-glucose  (cytosol)

2. 6-phospho-beta-galactosidase, EC 3.2.1.85
   H2O + Lactose 6-phosphate <=> 6-Phospho-D-galactose + beta D-glucose  (cytosol)
   Genes: WP_002290548.1 or EFRG_RS19325

3. galactose-6-phosphate isomerase, EC 5.3.1.26
   6-Phospho-D-galactose <=> D-Tagatose 6-phosphate  (cytosol)
   Genes: EFRG_RS19355 or EFRG_RS19350 or (EFRG_RS14505 or araA [WP_002287282.1])

4. 3-Ketolactose galactohydrolase
   3-Ketolactose + H2O <=> 3-Keto-beta-D-galactose + beta D-glucose  (cytosol)
   Genes: WP_002306525.1

5. b-galactosidase, EC 3.2.1.23
   H2O + Lactose => D-Galactose + D-glucose  (cytosol)
   Genes: (EFRG_RS09440 or WP_002342180.1) or WP_002306525.1 or EFRG_RS09445 or WP_002306525.1

6. Galactokinase, EC 2.7.1.6
   ATP + D-Galactose => ADP + D-galactopyranose 1-phosphate + H+  (cytosol)
   Genes: EFRG_RS06050 or E6A31_RS02120 [WP_002286858.1]

7. Galactose-1-Phosphate Uridylyltransferase, EC 2.7.7.10, 2.7.7.64
   D-galactopyranose 1-phosphate + H+ + UTP <=> Diphosphate + UDP-D-galactose(2-)  (cytosol)
   Genes: EFRG_RS08935 or WP_002306422.1

8. UDPglucose 4-Epimerase, EC 5.1.3.2
   UDPglucose <=> UDP-D-galactose(2-)  (cytosol)
   Genes: EFRG_RS08930 or EFRG_RS13445

9. UDPglucose-Hexose-1-Phosphate Uridylyltransferase, EC 2.7.7.12
   D-galactopyranose 1-phosphate + UDPglucose <=> D-Glucose 1-phosphate + UDP-D-galactose(2-)  (cytosol)

10. UTP-Glucose-1-Phosphate Uridylyltransferase, EC 2.7.7.9
   D-Glucose 1-phosphate + H+ + UTP <=> Diphosphate + UDPglucose  (cytosol)
   Genes: galU [WP_002287122.1] or EFRG_RS14910 or galU [WP_002289574.1] or EFRG_RS07690

11. 1,4-Lactone hydroxyacylhydrolase
   1,4-Lactone + H2O <=> 4-Hydroxyacid + H+  (cytosol)
   Genes: pth [WP_002287401.1]

12. Tagatose-bisphosphate aldolase, EC 4.1.2.40
   D-Tagatose 1,6-biphosphate <=> Dihydroxyacetone phosphate + Glyceraldehyde 3-phosphate  (cytosol)
   Genes: EFRG_RS0105145 or EFRG_RS19340

Genes: WP_002290548.1, EFRG_RS19325, EFRG_RS19355, EFRG_RS19350, EFRG_RS14505, araA, EFRG_RS06050, E6A31_RS02120, EFRG_RS08935, WP_002306422.1, galU, EFRG_RS14910, EFRG_RS07690, WP_002306525.1, EFRG_RS09440, WP_002342180.1, EFRG_RS09445, pth, EFRG_RS0105145, EFRG_RS19340, EFRG_RS08930, EFRG_RS13445

Subsystem: Galactose metabolism